Folate biosynthesis in an organism or community that the file does not name
Subsystem of 1496.3076.PATRIC.KEGGprot.bhi (csbl/cdifficile_diet_interactions), a genome-scale metabolic model of an organism or community that the file does not name. It holds 12 reactions and 18 genes.
The model file names no subsystems; reactions are grouped by the subsystem or pathway that their identifiers have in BiGG, VMH, KEGG or MetaCyc, so a group may be only a fragment of its pathway.
Gene identifiers with a prefix, such as cdf:CD630_17130, appear to be sequence matches in KEGG and can belong to other species.

reaction | equation | compartment | EC | gene rule | PMID
Molybdenum Cofactor Biosynthesis Protein 1 | H2O + GTP -> 8-amino-2,12,12-trihydroxy-4,4a,5a,6,9,10,11,11a,12,12a-decahydro-[1,3,2]dioxaphosphinino[4',5':5,6]pyrano[3,2-g]pteridine 2-oxide + PPi + H+ | cytosol | 4.1.99.18 | cdf:CD630_17130 or abi:Aboo_1203 or mev:Metev_1605 or mfe:Mefer_0915 | -
Gtp 8,9-Hydrolase | H2O + GTP -> Formamidopyrimidine nucleoside triphosphate + H+ | cytosol | 3.5.4.16 | cdf:CD630_14490 or fva:FV113G1_34140 or ccoc:CCON33237_0885 | -
Formamidopyrimidine Nucleoside Triphosphate Amidohydrolase | H2O + Formamidopyrimidine nucleoside triphosphate <-> 2,5-Diaminopyrimidine nucleoside triphosphate + Formate + H+ | cytosol | 3.5.4.16 | cdf:CD630_14490 or fva:FV113G1_34140 or ccoc:CCON33237_0885 | -
2,5-Diaminopyrimidine Nucleoside Triphosphate Mutase | 2,5-Diaminopyrimidine nucleoside triphosphate <-> 2,5-Diamino-6-(5'-triphosphoryl-3',4'-trihydroxy-2'-oxopentyl)- amino-4-oxopyrimidine | cytosol | 3.5.4.16 | cdf:CD630_14490 or fva:FV113G1_34140 or ccoc:CCON33237_0885 | -
2-Amino-4-Hydroxy-6-(Erythro-1,2,3-Trihydroxypropyl) Dihydropteridine Triphosphate Hydrolase | 2,5-Diamino-6-(5'-triphosphoryl-3',4'-trihydroxy-2'-oxopentyl)- amino-4-oxopyrimidine -> H2O + 7,8-Dihydroneopterin 3'-triphosphate | cytosol | 3.5.4.16 | cdf:CD630_14490 or fva:FV113G1_34140 or ccoc:CCON33237_0885 | -
2-Amino-4-Hydroxy-6-(Erythro-1,2,3-Trihydroxypropyl) Dihydropteridine Triphosphate Phosphohydrolase (Alkaline Optimum) | 7,8-Dihydroneopterin 3'-triphosphate + 3 H2O -> 3 Phosphate + 2 H+ + Dihydroneopterin | cytosol | 3.1.3.1 | pmo:Pmob_1448 or llm:llmg_1854 | -
Dihydroneopterin Aldolase | Dihydroneopterin <-> Glycolaldehyde + 6-hydroxymethyl dihydropterin | cytosol | 4.1.2.25 | cdc:CD196_1323 | -
2-amino-4-hydroxy-6-hydroxymethyldihydropteridine diphosphokinase | 6-hydroxymethyl dihydropterin + ATP <-> 2-Amino-4-hydroxy-6-hydroxymethyl-7-8-dihydropteridinediphosphate + AMP + 2 H+ | cytosol | 2.7.6.3 | cdf:CD630_14520 | -
(2-amino-4-hydroxy-7,8-dihydropteridin-6-yl)methyl-diphosphate:4-aminobenzoate 2-amino-4-hydroxydihydropteridine-6-methenyltransferase | ABEE + 2-Amino-4-hydroxy-6-hydroxymethyl-7-8-dihydropteridinediphosphate -> PPi + Dihydropteroate | cytosol | 2.5.1.15 | pdc:CDIF630_01614 | -
7,8-dihydrofolate synthetase | Dihydropteroate + ATP + L-Glutamate -> Dihydrofolate + ADP + Phosphate + H+ | cytosol | 6.3.2.12, 6.3.2.17 | erm:EYR00_09860 or cdf:CD630_32530 | -
Aminodeoxychorismate Synthase | L-Glutamine + Chorismate <-> L-Glutamate + ADC | cytosol | 2.6.1.85 | cdc:CD196_1318 or cdf:CD630_14450 | -
Aminodeoxychorismate Lyase | ADC -> ABEE + Pyruvate + H+ | cytosol | 4.1.3.38 | cdf:CD630_14470 or cst:CLOST_1762 | -